One subsystem of AGORA2 Dorea formicigenerans 4 6 53AFAA, a genome-scale metabolic model of Dorea formicigenerans 4 6 53AFAA, version 2.01: 11 reactions and 16 genes.

1. adenylsuccinate lyase, EC 4.3.2.2
   N6-(1,2-Dicarboxyethyl)-AMP <-> AMP + Fumarate  (cytosol)
   Genes: (HMPREF9457_RS16490 or WP_005342123.1) or (HMPREF9457_RS16490 or WP_005342123.1)

2. adenylosuccinate lyase, EC 4.3.2.2
   (S)-2-[5-Amino-1-(5-phospho-D-ribosyl)imidazole-4-carboxamido]succinate <-> 5-Amino-1-(5-Phospho-D-ribosyl)imidazole-4-carboxamide + Fumarate  (cytosol)
   Genes: (HMPREF9457_RS16490 or WP_005342123.1) or (HMPREF9457_RS16490 or WP_005342123.1)

3. Phosphoribosylaminoimidazolecarboxamide Formyltransferase, EC 2.1.2.3
   10-Formyltetrahydrofolate + 5-Amino-1-(5-Phospho-D-ribosyl)imidazole-4-carboxamide <-> 5-Formamido-1-(5-phospho-D-ribosyl)imidazole-4-carboxamide + 5,6,7,8-Tetrahydrofolate  (cytosol)
   Genes: HMPREF9457_RS02370 and HMPREF9457_RS02370

4. IMP Cyclohydrolase, EC 2.1.2.3, 3.5.4.10
   H2O + IMP <-> 5-Formamido-1-(5-phospho-D-ribosyl)imidazole-4-carboxamide  (cytosol)
   Genes: HMPREF9457_RS02370 and HMPREF9457_RS02370

5. Glutamine Phosphoribosyldiphosphate Amidotransferase, EC 2.4.2.14
   L-glutamine + H2O + 5-Phospho-alpha-D-ribose 1-diphosphate -> L-glutamate + Diphosphate + 5-Phospho-beta-D-ribosylamine  (cytosol)
   Genes: WP_005342124.1 or HMPREF9457_RS16495 or HMPREF9457_RS13435 or NQ560_RS04245 [WP_005340942.1]

6. phosphoribosylglycinamide synthetase, EC 6.3.4.13
   ATP + Glycine + 5-Phospho-beta-D-ribosylamine -> ADP + N1-(5-Phospho-D-ribosyl)glycinamide + H+ + phosphate  (cytosol)
   Genes: WP_005337063.1 or HMPREF9457_RS02695

7. phosphoribosylglycinamide formyltransferase, irreversible, EC 2.1.2.2
   10-Formyltetrahydrofolate + N1-(5-Phospho-D-ribosyl)glycinamide -> N2-Formyl-N1-(5-phospho-D-ribosyl)glycinamide + H+ + 5,6,7,8-Tetrahydrofolate  (cytosol)
   Genes: (WP_005337061.1 or HMPREF9457_RS02690) or (WP_005337061.1 or HMPREF9457_RS02690)

8. Phosphoribosylformylglycinamidine Synthase, EC 6.3.5.3
   ATP + N2-Formyl-N1-(5-phospho-D-ribosyl)glycinamide + L-glutamine + H2O -> ADP + 2-(Formamido)-N1-(5-phospho-D-ribosyl)acetamidine + L-glutamate + H+ + phosphate  (cytosol)
   Genes: HMPREF9457_RS08775 and unknown gene and HMPREF9457_RS08775

9. phosphoribosylaminoimidazole synthase, EC 6.3.3.1
   ATP + 2-(Formamido)-N1-(5-phospho-D-ribosyl)acetamidine -> ADP + 5-amino-1-(5-phospho-D-ribosyl)imidazole + 2 H+ + phosphate  (cytosol)
   Genes: (WP_005337058.1 or HMPREF9457_RS02685) or (HMPREF9457_RS02685 or WP_005337058.1)

10. Phosphoribosylaminoimidazole carboxylase, EC 4.1.1.21
   5-amino-1-(5-phospho-D-ribosyl)imidazole + ATP + Bicarbonate -> 5-amino-1-(5-phospho-D-ribosyl)imidazole-4-carboxylate + ADP + H+ + phosphate  (cytosol)
   Genes: unknown gene and HMPREF9457_RS02680

11. phosphoribosylaminoimidazolesuccinocarboxamide synthase, EC 6.3.2.6
   5-amino-1-(5-phospho-D-ribosyl)imidazole-4-carboxylate + L-aspartate + ATP -> (S)-2-[5-Amino-1-(5-phospho-D-ribosyl)imidazole-4-carboxamido]succinate + ADP + H+ + phosphate  (cytosol)
   Genes: HMPREF9457_RS14635 or (WP_005337058.1 or HMPREF9457_RS02685)

Subsystem: Purine synthesis